bin.3.permissive (franciscozorrilla/metaGEM): Purine and Pyrimidine Biosynthesis
Organism: an organism or community that the file does not name
13 reactions and 4 genes.
The model file names no subsystems; reactions are grouped by the subsystem or pathway that their identifiers have in BiGG, VMH, KEGG or MetaCyc, so a group may be only a fragment of its pathway.

reaction | equation | compartment | EC | gene rule | PMID
ADSS: Adenylosuccinate synthase | L-Aspartate + GTP + IMP → N6-(1,2-Dicarboxyethyl)-AMP + GDP + 2 H+ + Phosphate | cytosol | 6.3.4.4 | - | -
ADSL1r: Adenylsuccinate lyase | N6-(1,2-Dicarboxyethyl)-AMP ⇌ AMP + Fumarate | cytosol | 4.3.2.2 | NODE_24_length_32882_cov_5_844122 | -
ADSL2r: Adenylosuccinate lyase | (S)-2-[5-Amino-1-(5-phospho-D-ribosyl)imidazole-4-carboxamido]succinate ⇌ 5-Amino-1-(5-Phospho-D-ribosyl)imidazole-4-carboxamide + Fumarate | cytosol | 4.3.2.2 | NODE_24_length_32882_cov_5_844122 | -
AICART: Phosphoribosylaminoimidazolecarboxamide formyltransferase | 10-Formyltetrahydrofolate + 5-Amino-1-(5-Phospho-D-ribosyl)imidazole-4-carboxamide ⇌ 5-Formamido-1-(5-phospho-D-ribosyl)imidazole-4-carboxamide + 5,6,7,8-Tetrahydrofolate | cytosol | 2.1.2.3 | NODE_54_length_14261_cov_6_242574 | -
IMPC: IMP cyclohydrolase | H2O + IMP ⇌ 5-Formamido-1-(5-phospho-D-ribosyl)imidazole-4-carboxamide | cytosol | 3.5.4.10 | NODE_54_length_14261_cov_6_242574 | -
GLUPRT: Glutamine phosphoribosyldiphosphate amidotransferase | L-Glutamine + H2O + 5-Phospho-alpha-D-ribose 1-diphosphate → L-Glutamate + Diphosphate + 5-Phospho-beta-D-ribosylamine | cytosol | 2.4.2.14 | - | -
PRAGSr: Phosphoribosylglycinamide synthase | ATP + Glycine + 5-Phospho-beta-D-ribosylamine ⇌ ADP + N1-(5-Phospho-D-ribosyl)glycinamide + H+ + Phosphate | cytosol | 6.3.4.13 | - | -
GART: GAR transformylase-T | ATP + Formate + N1-(5-Phospho-D-ribosyl)glycinamide → ADP + N2-Formyl-N1-(5-phospho-D-ribosyl)glycinamide + H+ + Phosphate | cytosol | 2.1.2.- | - | -
PRFGS: Phosphoribosylformylglycinamidine synthase | ATP + N2-Formyl-N1-(5-phospho-D-ribosyl)glycinamide + L-Glutamine + H2O → ADP + 2-(Formamido)-N1-(5-phospho-D-ribosyl)acetamidine + L-Glutamate + H+ + Phosphate | cytosol | 6.3.5.3 | NODE_5_length_49832_cov_6_713944 | -
PRAIS: Phosphoribosylaminoimidazole synthase | ATP + 2-(Formamido)-N1-(5-phospho-D-ribosyl)acetamidine → ADP + 5-amino-1-(5-phospho-D-ribosyl)imidazole + 2 H+ + Phosphate | cytosol | 6.3.3.1 | - | -
IMPD: IMP dehydrogenase | H2O + IMP + NAD+ → H+ + NADH + Xanthosine 5'-phosphate | cytosol | 1.1.1.205 | NODE_92_length_3811_cov_6_896699 | -
GMPS2: GMP synthase | ATP + L-Glutamine + H2O + Xanthosine 5'-phosphate → AMP + L-Glutamate + GMP + 2 H+ + Diphosphate | cytosol | 6.3.5.2 | NODE_24_length_32882_cov_5_844122 | -
PRASCSi: Phosphoribosylaminoimidazolesuccinocarboxamide synthase | 5-amino-1-(5-phospho-D-ribosyl)imidazole-4-carboxylate + L-Aspartate + ATP → (S)-2-[5-Amino-1-(5-phospho-D-ribosyl)imidazole-4-carboxamido]succinate + ADP + H+ + Phosphate | cytosol | 6.3.2.6 | - | -